Pentose phosphate pathway in Staphylococcus aureus A5948
Subsystem of AGORA2 Staphylococcus aureus A5948, a genome-scale metabolic model of Staphylococcus aureus A5948, version 2.01. It holds 20 reactions and 20 genes.

1. Deoxyribokinase, EC 2.7.1.15
   ATP + 2-deoxy-D-ribose → 2-deoxy-D-ribose 5-phosphate(2-) + ADP + H+  (cytosol)
   Genes: SAGG_RS12215

2. 2-Deoxy-D-ribose-5-phosphate acetaldehyde-lyase, EC 4.1.2.4
   2-deoxy-D-ribose 5-phosphate(2-) ⇌ Acetaldehyde + Glyceraldehyde 3-phosphate  (cytosol)
   Genes: SAGG_RS15670 or SAGG_RS15085 or SAGG_RS19290

3. Transaldolase, EC 2.2.1.2
   Glyceraldehyde 3-phosphate + Sedoheptulose 7-phosphate ⇌ D-Erythrose 4-phosphate + D-Fructose 6-phosphate  (cytosol)
   Genes: 553567.3.333_41.peg

4. Sedoheptulose 1,7-bisphosphate D-glyceraldehyde-3-phosphate-lyase, EC 4.1.2.13
   Sedoheptulose 1,7-bisphosphate ⇌ Dihydroxyacetone phosphate + D-Erythrose 4-phosphate  (cytosol)
   Genes: SAGG_RS19350 or SAGG_RS11480

5. Transketolase, EC 2.2.1.1
   D-Erythrose 4-phosphate + D-xylulose 5-phosphate(2-) ⇌ D-Fructose 6-phosphate + Glyceraldehyde 3-phosphate  (cytosol)
   Genes: 553567.3.1232_42.peg

6. Transketolase, EC 2.2.1.1
   alpha-D-Ribose 5-phosphate + D-xylulose 5-phosphate(2-) ⇌ Glyceraldehyde 3-phosphate + Sedoheptulose 7-phosphate  (cytosol)
   Genes: 553567.3.1232_42.peg

7. ATPSedoheptulose 7-phosphate 1-phosphotransferase, EC 2.7.1.11
   ATP + Sedoheptulose 7-phosphate → ADP + H+ + Sedoheptulose 1,7-bisphosphate  (cytosol)
   Genes: SAGG_RS08355

8. 2-Deoxy-D-Ribose 1-Phosphate 1, 5-Phosphomutase Ec:5.4.2.7
   2-Deoxy-D-ribose 1-phosphate ⇌ 2-deoxy-D-ribose 5-phosphate(2-)  (cytosol)
   Genes: SAGG_RS11605

9. glucose 6-phosphate dehydrogenase
   D-Glucose 6-phosphate + NADP+ → 6-phospho-D-glucono-1,5-lactone + H+ + NADPH  (cytosol)
   Genes: SAGG_RS09520

10. 6-Phosphogluconolactonase, EC 3.1.1.31
   6-phospho-D-glucono-1,5-lactone + H2O → 6-Phospho-D-gluconate + H+  (cytosol)
   Genes: 553567.3.488_32.peg

11. Phosphogluconate Dehydrogenase, EC 1.1.1.351, 1.1.1.44
   6-Phospho-D-gluconate + NADP+ → CO2 + NADPH + D-ribulose 5-phosphate(2-)  (cytosol)
   Genes: 553567.3.654_18.peg

12. Ribulose 5-Phosphate 3-Epimerase, EC 5.1.3.1
   D-ribulose 5-phosphate(2-) ⇌ D-xylulose 5-phosphate(2-)  (cytosol)
   Genes: SAGG_RS16165

13. Ribose-5-Phosphate Isomerase, EC 5.3.1.6
   alpha-D-Ribose 5-phosphate ⇌ D-ribulose 5-phosphate(2-)  (cytosol)
   Genes: SAGG_RS17415

14. gluconokinase, EC 2.7.1.12
   ATP + D-gluconate → 6-Phospho-D-gluconate + ADP + H+  (cytosol)
   Genes: SAGG_RS19705

15. Phosphopentomutase, EC 5.4.2.-, 5.4.2.2, 5.4.2.7
   alpha-D-Ribose 1-phosphate ⇌ alpha-D-Ribose 5-phosphate  (cytosol)
   Genes: SAGG_RS11605

16. Phosphoribosylpyrophosphate Synthetase, EC 2.7.6.1
   ATP + alpha-D-Ribose 5-phosphate ⇌ AMP + H+ + 5-Phospho-alpha-D-ribose 1-diphosphate  (cytosol)
   Genes: SAGG_RS17665

17. Ribokinase, EC 2.7.1.15
   ATP + D-ribose → ADP + H+ + alpha-D-Ribose 5-phosphate  (cytosol)
   Genes: SAGG_RS12215

18. D-Ribulokinase, EC 2.7.1.47
   ATP + D-ribulose → ADP + H+ + D-ribulose 5-phosphate(2-)  (cytosol)
   Genes: SAGG_RS17125

19. L-ribulokinase (L-ribulose), EC 2.7.1.16
   ATP + L-Ribulose → ADP + H+ + L-Ribulose 5-phosphate  (cytosol)
   Genes: SAGG_RS17125

20. Xylitol Dehydrogenase (D-Xyulose-Forming), EC 1.1.1.9
   NAD+ + xylitol ⇌ H+ + NADH + D-xylulose  (cytosol)
   Genes: SAGG_RS12150 or SAGG_RS12130